Synthesis and degradation of ketone bodies in an organism or community that the file does not name
Subsystem of 1496.3079.PATRIC.KEGGprot.bhi (csbl/cdifficile_diet_interactions), a genome-scale metabolic model of an organism or community that the file does not name. It holds 3 reactions and 2 genes.
The model file names no subsystems; reactions are grouped by the subsystem or pathway that their identifiers have in BiGG, VMH, KEGG or MetaCyc, so a group may be only a fragment of its pathway.
Gene identifiers with a prefix, such as cdf:CD630_26790, appear to be sequence matches in KEGG and can belong to other species.

1. 3-Hydroxybutanoate:Nad+ Oxidoreductase, Glyoxysome (rxn34633_c), EC 1.1.1.30
   (R)-3-Hydroxybutanoate + NAD ⇌ NADH + H+ + Acetoacetate  (cytosol)
   Genes: cdf:CD630_26790

2. Hydroxymethylglutaryl Coenzyme A Lyase (rxn27937_c), EC 4.1.3.4
   HMG-CoA → Acetyl-CoA + Acetoacetate  (cytosol)
   Genes: cdf:CD630_07970

3. Acetyl-Coa:Acetoacetyl-Coa C-Acetyltransferase (Thioester-Hydrolysing, Carboxymethyl-Forming) (rxn01454_c), EC 2.3.3.10, 4.1.3.5
   H2O + Acetyl-CoA + Acetoacetyl-CoA → CoA + H+ + HMG-CoA  (cytosol)

Genes: cdf:CD630_26790, cdf:CD630_07970